model_rhoda_gf2 (baliga-lab/3H11_R12_SynCom): Glycerolipid metabolism
Organism: an organism or community that the file does not name
3 reactions and 10 genes.
The model file names no subsystems; reactions are grouped by the subsystem or pathway that their identifiers have in BiGG, VMH, KEGG or MetaCyc, so a group may be only a fragment of its pathway.

- ATP + Glycerol => ADP + H+ + Glycerol-3-phosphate in the cytosol. ATP:glycerol 3-phosphotransferase (EC 2.7.1.30), encoded by FW510-R12_contig_1_3511.
- NAD + Glycerol <=> NADH + H+ + D-Glyceraldehyde in the cytosol. Glycerol:NAD+ oxidoreductase (EC 1.1.1.-, 1.1.1.1, 1.1.1.21), encoded by FW510-R12_contig_1_1015 or FW510-R12_contig_1_2081 or FW510-R12_contig_1_1090 or FW510-R12_contig_1_2602 or FW510-R12_contig_1_2341 or FW510-R12_contig_1_1802.
- H2O + NAD + D-Glyceraldehyde => NADH + 2 H+ + Glycerate in the cytosol. D-Glyceraldehyde:NAD+ oxidoreductase (EC 1.2.1.3), encoded by FW510-R12_contig_1_1235 or FW510-R12_contig_1_253 or FW510-R12_contig_1_76.

Genes: FW510-R12_contig_1_3511, FW510-R12_contig_1_1015, FW510-R12_contig_1_2081, FW510-R12_contig_1_1090, FW510-R12_contig_1_2602, FW510-R12_contig_1_2341, FW510-R12_contig_1_1802, FW510-R12_contig_1_1235, FW510-R12_contig_1_253, FW510-R12_contig_1_76